One subsystem of LPL_RA9 (Devlin-Moyer/macaw), a genome-scale metabolic model of Lactiplantibacillus plantarum WCFS1: 5 reactions and 2 genes.

1. presqualene diphosphate synthase;presqualene synthase;farnesyl-diphosphate:farnesyl-diphosphate farnesyltransferase, EC 2.5.1.103
   2 (2E,6E)-farnesyl diphosphate -> presqualene diphosphate + diphosphate  (system)
   Genes: lp_3263
   Evidence: PMID 12426357, 16020541, 16269684

2. dehydrosqualene synthase
   presqualene diphosphate -> 15-cis-4,4'-diapophytoene + diphosphate  (system)
   Genes: lp_3263
   Evidence: PMID 12426357, 16020541, 16269684

3. dehydrosqualene desaturase;4,4'-diapophytoene desaturase
   15-cis-4,4'-diapophytoene + FAD + H+ -> all-trans-4,4'-diapophytofluene + FADH2  (system)
   Genes: lp_3262
   Evidence: PMID 11566453, 8002598

4. 4,4'-diapophytofluene desaturase
   all-trans-4,4'-diapophytofluene + FAD + H+ -> all-trans-4,4'-diapo-zeta-carotene + FADH2  (system)
   Genes: lp_3262
   Evidence: PMID 11566453, 8002598

5. 4,4'-diapo-zeta-carotene desaturase
   all-trans-4,4'-diapo-zeta-carotene + FAD + H+ -> all-trans-4,4'-diaponeurosporene + FADH2  (system)
   Genes: lp_3262

Subsystem: 4,4'-diapolycopenedioate biosynthesis